The Consensus Genome-Scale Metabolic Model of Yeast (hongzhonglu/digital_cell_course): Arginine biosynthesis
Organism: Saccharomyces cerevisiae S288C
8 reactions and 7 genes.

1. N-acteylglutamate synthase, EC 2.3.1.1, 2.3.1.35
   acetyl-CoA + L-glutamate <-> CoA + H+ + N-acetyl-L-glutamate  (mitochondrion)
   Genes: ARG2 or ARG7
   KEGG R00259; MetaNetX MNXR95259

2. acetylglutamate kinase, EC 1.2.1.38, 2.7.2.8
   ATP + N-acetyl-L-glutamate -> ADP + N-acetyl-L-gamma-glutamyl phosphate  (mitochondrion)
   Genes: ARG56
   KEGG R02649; MetaNetX MNXR95256

3. N-acetyl-g-glutamyl-phosphate reductase, EC 1.2.1.38, 2.7.2.8
   H+ + N-acetyl-L-gamma-glutamyl phosphate + NADPH -> 2-acetamido-5-oxopentanoate + NADP(+) + phosphate  (mitochondrion)
   Genes: ARG56
   KEGG R03443; MetaNetX MNXR95530

4. acteylornithine transaminase, EC 2.6.1.11
   2-acetamido-5-oxopentanoate + L-glutamate -> 2-oxoglutarate + N(2)-acetyl-L-ornithine  (mitochondrion)
   Genes: ARG8
   KEGG R02283; MetaNetX MNXR95388

5. ornithine transacetylase, EC 2.3.1.1, 2.3.1.35
   L-glutamate + N(2)-acetyl-L-ornithine -> N-acetyl-L-glutamate + ornithine  (mitochondrion)
   Genes: ARG7
   KEGG R02282; MetaNetX MNXR102221

6. ornithine carbamoyltransferase, EC 2.1.3.3
   carbamoyl phosphate + ornithine -> H+ + L-citrulline + phosphate  (cytoplasm)
   Genes: ARG3
   KEGG R01398; MetaNetX MNXR102137

7. argininosuccinate synthase, EC 6.3.4.5
   ATP + L-aspartate + L-citrulline <-> (N(omega)-L-arginino)succinic acid + AMP + diphosphate + H+  (cytoplasm)
   Genes: ARG1
   Evidence: PMID 35347
   KEGG R01954; MetaNetX MNXR138060
   Note: MetaNetX ID curated (PR #220)

8. argininosuccinate lyase, EC 4.3.2.1
   (N(omega)-L-arginino)succinic acid <-> fumarate + L-arginine  (cytoplasm)
   Genes: ARG4
   KEGG R01086; MetaNetX MNXR138059
   Note: MetaNetX ID curated (PR #220)

Genes: ARG56, ARG8, ARG4, ARG1, ARG2, ARG7, ARG3